One subsystem of H. lacustris v0.0.1 (asaldivar93/haematococcus_lacustris), a genome-scale metabolic model of an organism or community that the file does not name: 59 reactions and 11 genes.

- (R)-3-Hydroxydecanoyl-[acyl-carrier protein] <=> H2O + trans-Dec-2-enoyl-[acyl-carrier protein] in the chloroplast. 3-hydroxyacyl-[acyl-carrier-protein] dehydratase (n-C10:0) (EC 2.3.1.-, 2.3.1.85, 2.3.1.86), encoded by KAJ9509393.1.
- H+ + NADH + trans-Dec-2-enoyl-[acyl-carrier protein] => Decanoyl-ACP (n-C10:0ACP) + NAD+ in the chloroplast. enoyl-[acyl-carrier-protein] reductase (NADH) (n-C10:0) (EC 2.3.1.-), encoded by KAJ9505985.1.
- Decanoyl-ACP (n-C10:0ACP) + Malonyl-[acyl-carrier protein] => 3-Oxododecanoyl-[acyl-carrier protein] + acyl carrier protein + CO2 in the chloroplast. 3-oxoacyl-[acyl-carrier-protein] synthase (n-C12:0) (EC 2.3.1.86), encoded by KAJ9514899.1.
- 3-Oxododecanoyl-[acyl-carrier protein] + H+ + NADPH <=> (R)-3-Hydroxydodecanoyl-[acyl-carrier protein] + NADP+ in the chloroplast. 3-oxoacyl-[acyl-carrier-protein] reductase (n-C12:0) (EC 1.1.1.100, 2.3.1.-, 2.3.1.85), encoded by KAJ9507826.1.
- (R)-3-Hydroxydodecanoyl-[acyl-carrier protein] <=> H2O + trans-Dodec-2-enoyl-[acyl-carrier protein] in the chloroplast. 3-hydroxyacyl-[acyl-carrier-protein] dehydratase (n-C12:0) (EC 2.3.1.-, 2.3.1.85, 2.3.1.86), encoded by KAJ9509393.1.
- H+ + NADH + trans-Dodec-2-enoyl-[acyl-carrier protein] => Dodecanoyl-ACP (n-C12:0ACP) + NAD+ in the chloroplast. enoyl-[acyl-carrier-protein] reductase (NADH) (n-C12:0) (EC 2.3.1.-), encoded by KAJ9505985.1.
- Dodecanoyl-ACP (n-C12:0ACP) + Malonyl-[acyl-carrier protein] => 3-Oxotetradecanoyl-[acyl-carrier protein] + acyl carrier protein + CO2 in the chloroplast. 3-oxoacyl-[acyl-carrier-protein] synthase (n-C14:0) (EC 2.3.1.86), encoded by KAJ9514899.1.
- 3-Oxotetradecanoyl-[acyl-carrier protein] + H+ + NADPH <=> (R)-3-Hydroxytetradecanoyl-[acyl-carrier protein] + NADP+ in the chloroplast. 3-oxoacyl-[acyl-carrier-protein] reductase (n-C14:0) (EC 1.1.1.100, 2.3.1.-, 2.3.1.85), encoded by KAJ9507826.1.
- (R)-3-Hydroxytetradecanoyl-[acyl-carrier protein] <=> H2O + trans-Tetradec-2-enoyl-[acyl-carrier protein] in the chloroplast. 3-hydroxyacyl-[acyl-carrier-protein] dehydratase (n-C14:0) (EC 2.3.1.-, 2.3.1.85, 2.3.1.86), encoded by KAJ9509393.1.
- H+ + NADH + trans-Tetradec-2-enoyl-[acyl-carrier protein] => Myristoyl-ACP (n-C14:0ACP) + NAD+ in the chloroplast. enoyl-[acyl-carrier-protein] reductase (NADH) (n-C14:0) (EC 2.3.1.-), encoded by KAJ9505985.1.
- Malonyl-[acyl-carrier protein] + Myristoyl-ACP (n-C14:0ACP) => 3-Oxohexadecanoyl-[acyl-carrier protein] + acyl carrier protein + CO2 in the chloroplast. 3-oxoacyl-[acyl-carrier-protein] synthase (n-C16:0) (EC 2.3.1.86), encoded by KAJ9514899.1.
- 3-Oxohexadecanoyl-[acyl-carrier protein] + H+ + NADPH <=> R-3-hydroxypalmitoyl-[acyl-carrier protein] + NADP+ in the chloroplast. 3-oxoacyl-[acyl-carrier-protein] reductase (n-C16:0) (EC 1.1.1.100, 2.3.1.-, 2.3.1.85), encoded by KAJ9507826.1.
- R-3-hydroxypalmitoyl-[acyl-carrier protein] <=> H2O + trans-Hexadec-2-enoyl-[acyl-carrier protein] in the chloroplast. 3-hydroxyacyl-[acyl-carrier-protein] dehydratase (n-C16:0) (EC 2.3.1.-, 2.3.1.85, 2.3.1.86), encoded by KAJ9509393.1.
- H+ + NADH + trans-Hexadec-2-enoyl-[acyl-carrier protein] => NAD+ + Palmitoyl-ACP (n-C16:0ACP) in the chloroplast. enoyl-[acyl-carrier-protein] reductase (NADH) (n-C16:0) (EC 1.3.1.9), encoded by KAJ9505985.1.
- Malonyl-[acyl-carrier protein] + Palmitoyl-ACP (n-C16:0ACP) => 3-Oxooctadecanoyl-[acyl-carrier protein] + acyl carrier protein + CO2 in the chloroplast. 3-oxoacyl-[acyl-carrier-protein] synthase (n-C18:0) (EC 2.3.1.41), encoded by KAJ9514899.1.
- 3-Oxooctadecanoyl-[acyl-carrier protein] + H+ + NADPH => (R)-3-Hydroxyoctadecanoyl-[acyl-carrier protein] + NADP+ in the chloroplast. 3-oxoacyl-[acyl-carrier-protein] reductase (n-C18:0) (EC 1.1.1.100), encoded by KAJ9507826.1.
- (R)-3-Hydroxyoctadecanoyl-[acyl-carrier protein] => H2O + trans-octadec-2-enoyl-[acyl-carrier protein] in the chloroplast. 3-hydroxyacyl-[acyl-carrier-protein] dehydratase (n-C18:0) (EC 2.3.1.-, 4.2.1.-, 4.2.1.61), encoded by KAJ9509393.1.
- H+ + NADH + trans-octadec-2-enoyl-[acyl-carrier protein] => NAD+ + Octadecanoyl-ACP (n-C18:0ACP) in the chloroplast. enoyl-[acyl-carrier-protein] reductase (NADH) (n-C18:0) (EC 1.3.1.9), encoded by KAJ9505985.1.
- 2 Reduced ferredoxin + 2 H+ + O2 + Octadecanoyl-ACP (n-C18:0ACP) => 2 Oxidized ferredoxin + 2 H2O + cis-octadec-9-enoyl-[acyl-carrier protein] ((9Z)-n-C18:1) in the chloroplast. stearoyl-[acyl-carrier-protein] delta9-desaturase ((9Z)-n-C18:1), encoded by KAJ9514699.1.
- H2O + cis-octadec-9-enoyl-[acyl-carrier protein] ((9Z)-n-C18:1) => acyl carrier protein + H+ + octadecenoate (18:1(9Z)) in the chloroplast. oleoyl-[acyl-carrier-protein] hydrolase ((9Z)-n-C18:1), encoded by KAJ9506315.1.
- Acetyl-CoA + acyl carrier protein => Acetyl-ACP + CoA in the chloroplast. beta-ketoacyl-acyl-carrier-protein synthase III (EC 2.3.1.-, 2.3.1.179, 2.3.1.180), encoded by KAJ9521815.1.
- Acetyl-ACP + Malonyl-[acyl-carrier protein] => acyl carrier protein + Acetoacetyl-ACP + CO2 in the chloroplast. beta-ketoacyl-ACP synthase (EC 2.3.1.-, 2.3.1.179, 2.3.1.180), encoded by KAJ9514899.1.
- acyl carrier protein + Malonyl-CoA <=> CoA + Malonyl-[acyl-carrier protein] in the chloroplast. malonyl-CoA:[acyl-carrier-protein] S-malonyltransferase (EC 2.3.1.-, 2.3.1.0, 2.3.1.39), encoded by KAJ9514403.1.
- Malonyl-[acyl-carrier protein] + Octanoyl-ACP (n-C8:0ACP) => 3-Oxodecanoyl-[acyl-carrier protein] + acyl carrier protein + CO2 in the chloroplast. 3-oxoacyl-[acyl-carrier-protein] synthase (n-C10:0) (EC 2.3.1.86), encoded by KAJ9514899.1.
- 3-Oxodecanoyl-[acyl-carrier protein] + H+ + NADPH <=> (R)-3-Hydroxydecanoyl-[acyl-carrier protein] + NADP+ in the chloroplast. 3-oxoacyl-[acyl-carrier-protein] reductase (n-C10:0) (EC 1.1.1.100, 2.3.1.-, 2.3.1.85), encoded by KAJ9507826.1.
- cis-hexadec-9-enoyl-[acyl-carrier protein] ((9Z)-n-C16:1) + Malonyl-[acyl-carrier protein] => 3-oxo-cis-vacc-11-enoyl-[acyl-carrier protein] + acyl carrier protein + CO2 in the chloroplast. 3-oxoacyl-[acyl-carrier-protein] synthase ((11Z)-n-C18:1) (EC 2.3.1.179), encoded by KAJ9514899.1.
- 3-oxo-cis-vacc-11-enoyl-[acyl-carrier protein] + H+ + NADPH => (R)-3-hydroxy-cis-vacc-11-enoyl-[acyl-carrier protein] + NADP+ in the chloroplast. 3-oxoacyl-[acyl-carrier-protein] reductase ((11Z)-n-C18:1) (EC 1.1.1.100), encoded by KAJ9507826.1.
- (R)-3-hydroxy-cis-vacc-11-enoyl-[acyl-carrier protein] => H2O + trans-3-cis-11-vacceoyl-[acyl-carrier protein] in the chloroplast. 3-hydroxyacyl-[acyl-carrier-protein] dehydratase ((11Z)-n-C18:1) (EC 4.2.1.61), encoded by KAJ9509393.1.
- H+ + NADH + trans-3-cis-11-vacceoyl-[acyl-carrier protein] => NAD+ + cis-octadec-11-enoyl-[acyl-carrier protein] ((11Z)-n-C18:1) in the chloroplast. enoyl-[acyl-carrier-protein] reductase (NADH) ((11Z)-n-C18:1) (EC 1.3.1.9), encoded by KAJ9505985.1.
- H2O + cis-octadec-11-enoyl-[acyl-carrier protein] ((11Z)-n-C18:1) => acyl carrier protein + H+ + octadecenoate (18:1(11Z)) in the chloroplast. oleoyl-[acyl-carrier-protein] hydrolase ((11Z)-n-C18:1) (EC 3.1.2.14), encoded by KAJ9506315.1.
- H+ + NADPH + trans-3-cis-11-vacceoyl-[acyl-carrier protein] => NADP+ + cis-octadec-11-enoyl-[acyl-carrier protein] ((11Z)-n-C18:1) in the chloroplast. enoyl-[acyl-carrier-protein] reductase (NADPH) ((11Z)-n-C18:1) (EC 1.3.1.10), encoded by KAJ9518824.1.
- Butyryl-ACP (n-C4:0ACP) + Malonyl-[acyl-carrier protein] => 3-Oxohexanoyl-[acyl-carrier protein] + acyl carrier protein + CO2 in the chloroplast. 3-oxoacyl-[acyl-carrier-protein] synthase (n-C6:0) (EC 2.3.1.86), encoded by KAJ9514899.1.
- 3-Oxohexanoyl-[acyl-carrier protein] + H+ + NADPH <=> (R)-3-Hydroxyhexanoyl-[acyl-carrier protein] + NADP+ in the chloroplast. 3-oxoacyl-[acyl-carrier-protein] reductase (n-C6:0) (EC 1.1.1.100, 2.3.1.-, 2.3.1.85), encoded by KAJ9507826.1.
- (R)-3-Hydroxyhexanoyl-[acyl-carrier protein] <=> H2O + trans-Hex-2-enoyl-[acyl-carrier protein] in the chloroplast. 3-hydroxyacyl-[acyl-carrier-protein] dehydratase (n-C6:0) (EC 2.3.1.-, 2.3.1.85, 2.3.1.86), encoded by KAJ9509393.1.
- H+ + NADH + trans-Hex-2-enoyl-[acyl-carrier protein] => Hexanoyl-ACP (n-C6:0ACP) + NAD+ in the chloroplast. enoyl-[acyl-carrier-protein] reductase (NADH) (n-C6:0) (EC 2.3.1.-), encoded by KAJ9505985.1.
- Hexanoyl-ACP (n-C6:0ACP) + Malonyl-[acyl-carrier protein] => 3-Oxooctanoyl-[acyl-carrier protein] + acyl carrier protein + CO2 in the chloroplast. 3-oxoacyl-[acyl-carrier-protein] synthase (n-C8:0) (EC 2.3.1.86), encoded by KAJ9514899.1.
- 3-Oxooctanoyl-[acyl-carrier protein] + H+ + NADPH <=> (R)-3-Hydroxyoctanoyl-[acyl-carrier protein] + NADP+ in the chloroplast. 3-oxoacyl-[acyl-carrier-protein] reductase (n-C8:0) (EC 1.1.1.100, 2.3.1.-, 2.3.1.85), encoded by KAJ9507826.1.
- (R)-3-Hydroxyoctanoyl-[acyl-carrier protein] <=> H2O + trans-Oct-2-enoyl-[acyl-carrier protein] in the chloroplast. 3-hydroxyacyl-[acyl-carrier-protein] dehydratase (n-C8:0) (EC 2.3.1.-, 2.3.1.85, 2.3.1.86), encoded by KAJ9509393.1.
- H+ + NADH + trans-Oct-2-enoyl-[acyl-carrier protein] => NAD+ + Octanoyl-ACP (n-C8:0ACP) in the chloroplast. enoyl-[acyl-carrier-protein] reductase (NADH) (n-C8:0) (EC 2.3.1.-), encoded by KAJ9505985.1.
- H2O + Octanoyl-ACP (n-C8:0ACP) => acyl carrier protein + H+ + octanoate (n-C8:0) in the chloroplast. fatty-acyl-ACP hydrolase (n-C8:0) (EC 3.1.2.21), encoded by KAJ9506315.1.
- H+ + NADPH + trans-Oct-2-enoyl-[acyl-carrier protein] => NADP+ + Octanoyl-ACP (n-C8:0ACP) in the chloroplast. enoyl-[acyl-carrier-protein] reductase (NADPH) (n-C8:0) (EC 2.3.1.86), encoded by KAJ9518824.1.
- H+ + NADPH + trans-Hex-2-enoyl-[acyl-carrier protein] => Hexanoyl-ACP (n-C6:0ACP) + NADP+ in the chloroplast. enoyl-[acyl-carrier-protein] reductase (NADPH) (n-C6:0) (EC 2.3.1.86), encoded by KAJ9518824.1.
- Acetoacetyl-ACP + H+ + NADPH <=> (R)-3-Hydroxybutanoyl-[acyl-carrier protein] + NADP+ in the chloroplast. 3-oxoacyl-[acyl-carrier-protein] reductase (n-C4:0) (EC 1.1.1.100), encoded by KAJ9507826.1.
- (R)-3-Hydroxybutanoyl-[acyl-carrier protein] <=> But-2-enoyl-[acyl-carrier protein] + H2O in the chloroplast. 3-hydroxyacyl-[acyl-carrier-protein] dehydratase (n-C4:0) (EC 4.2.1.58), encoded by KAJ9509393.1.
- But-2-enoyl-[acyl-carrier protein] + H+ + NADH => Butyryl-ACP (n-C4:0ACP) + NAD+ in the chloroplast. enoyl-[acyl-carrier-protein] reductase (NADH) (n-C4:0) (EC 2.3.1.-), encoded by KAJ9505985.1.
- But-2-enoyl-[acyl-carrier protein] + H+ + NADPH => Butyryl-ACP (n-C4:0ACP) + NADP+ in the chloroplast. enoyl-[acyl-carrier-protein] reductase (NADPH) (n-C4:0) (EC 2.3.1.86), encoded by KAJ9518824.1.
- H2O + Octadecanoyl-ACP (n-C18:0ACP) => acyl carrier protein + H+ + octadecanoate (n-C18:0) in the chloroplast. fatty-acyl-ACP hydrolase (n-C18:0) (EC 3.1.2.14), encoded by KAJ9506315.1.
- 2 Reduced ferredoxin + 2 H+ + O2 + Palmitoyl-ACP (n-C16:0ACP) => 2 Oxidized ferredoxin + 2 H2O + cis-hexadec-9-enoyl-[acyl-carrier protein] ((9Z)-n-C16:1) in the chloroplast. acyl-[acyl-carrier-protein] delta9-desaturase ((9Z)-n-C16:1), encoded by KAJ9514699.1.
- H2O + cis-hexadec-9-enoyl-[acyl-carrier protein] ((9Z)-n-C16:1) => acyl carrier protein + H+ + Hexadecenoate (16:1(9Z)) in the chloroplast. fatty-acyl-ACP hydrolase ((9Z)-n-C16:1) (EC 3.1.2.14), encoded by KAJ9506315.1.
- H2O + Palmitoyl-ACP (n-C16:0ACP) => acyl carrier protein + H+ + Hexadecanoate (n-C16:0) in the chloroplast. fatty-acyl-ACP hydrolase (n-C16:0) (EC 3.1.2.14), encoded by KAJ9506315.1.
- H+ + NADPH + trans-Hexadec-2-enoyl-[acyl-carrier protein] => NADP+ + Palmitoyl-ACP (n-C16:0ACP) in the chloroplast. enoyl-[acyl-carrier-protein] reductase (NADPH) (n-C16:0) (EC 1.3.1.10), encoded by KAJ9518824.1.
- H2O + Myristoyl-ACP (n-C14:0ACP) => acyl carrier protein + H+ + tetradecanoate (n-C14:0) in the chloroplast. fatty-acyl-ACP hydrolase (n-C14:0) (EC 3.1.2.14), encoded by KAJ9506315.1.
- H+ + NADPH + trans-Tetradec-2-enoyl-[acyl-carrier protein] => Myristoyl-ACP (n-C14:0ACP) + NADP+ in the chloroplast. enoyl-[acyl-carrier-protein] reductase (NADPH) (n-C14:0) (EC 2.3.1.86), encoded by KAJ9518824.1.
- Dodecanoyl-ACP (n-C12:0ACP) + H2O => acyl carrier protein + Dodecanoate (n-C12:0) + H+ in the chloroplast. fatty-acyl-ACP hydrolase (n-C12:0) (EC 3.1.2.21), encoded by KAJ9506315.1.
- H+ + NADPH + trans-Dodec-2-enoyl-[acyl-carrier protein] => Dodecanoyl-ACP (n-C12:0ACP) + NADP+ in the chloroplast. enoyl-[acyl-carrier-protein] reductase (NADPH) (n-C12:0) (EC 2.3.1.86), encoded by KAJ9518824.1.
- Decanoyl-ACP (n-C10:0ACP) + H2O => acyl carrier protein + Decanoate (n-C10:0) + H+ in the chloroplast. fatty-acyl-ACP hydrolase (n-C10:0) (EC 3.1.2.21), encoded by KAJ9506315.1.
- H+ + NADPH + trans-Dec-2-enoyl-[acyl-carrier protein] => Decanoyl-ACP (n-C10:0ACP) + NADP+ in the chloroplast. enoyl-[acyl-carrier-protein] reductase (NADPH) (n-C10:0) (EC 2.3.1.86), encoded by KAJ9518824.1.
- Acetyl-CoA + Carboxybiotin-carboxyl-carrier protein <=> Holo-[carboxylase] + Malonyl-CoA in the chloroplast. acetyl-CoA carboxylase (biotin-dependent) (EC 6.4.1.2), encoded by KAJ9513013.1.
- ATP + Holo-[carboxylase] + Bicarbonate => ADP + Carboxybiotin-carboxyl-carrier protein + Phosphate in the chloroplast. biotin carboxylase (EC 6.3.4.14, 6.4.1.1), encoded by KAJ9516485.1.

Subsystem: G_Fatty acid biosynthesis